BiGGr 562_46750: Valine, Leucine, and Isoleucine Metabolism
Organism: Escherichia coli (genome 562.46750)
16 reactions and 16 genes.
The model file names no subsystems; reactions are grouped by the subsystem or pathway that their identifiers have in BiGG, VMH, KEGG or MetaCyc, so a group may be only a fragment of its pathway.

1. 3-isopropylmalate dehydrogenase (IPMD), EC 1.1.1.85
   (2R,3S)-3-isopropylmalate(2-) + NAD(1-) → (2S)-2-isopropyl-3-oxosuccinate(2-) + hydron + NADH(2-)  (cytosol)
   Genes: HAKCLJGL_04599 or HAKCLJGL_02201
   Rhea 10892

2. 2-Oxo-4-methyl-3-carboxypentanoate decarboxylation (OMCDC), EC 1.1.1.85
   (2S)-2-isopropyl-3-oxosuccinate(2-) + hydron → 4-methyl-2-oxopentanoate + CO2  (cytosol)
   Genes: none (spontaneous)
   Rhea 25078

3. leucine transaminase (irreversible) (LEUTAi), EC 2.6.1.42, 2.6.1.6, 2.6.1.67
   4-methyl-2-oxopentanoate + L-glutamate(1-) → 2-oxoglutarate(2-) + L-leucine zwitterion  (cytosol)
   Genes: HAKCLJGL_05315 or HAKCLJGL_05008
   Rhea 18321

4. isoleucine transaminase (ILETA), EC 2.6.1.42
   2-oxoglutarate(2-) + L-isoleucine zwitterion ⇌ (S)-3-methyl-2-oxovalerate + L-glutamate(1-)  (cytosol)
   Genes: HAKCLJGL_05315
   Rhea 24801

5. valine transaminase (VALTA), EC 2.6.1.42, 2.6.1.6
   2-oxoglutarate(2-) + L-valine zwitterion ⇌ 3-methyl-2-oxobutanoate + L-glutamate(1-)  (cytosol)
   Genes: HAKCLJGL_05315
   Rhea 24813

6. 2-isopropylmalate synthase (IPPS), EC 2.3.3.13
   3-methyl-2-oxobutanoate + acetyl-CoA(4-) + H2O → (2S)-2-isopropylmalate(2-) + coenzyme A(4-) + hydron  (cytosol)
   Genes: HAKCLJGL_04598
   Rhea 21524

7. 2-isopropylmalate hydratase (IPPMIb), EC 4.2.1.33
   2-isopropylmaleate(2-) + H2O ⇌ (2S)-2-isopropylmalate(2-)  (cytosol)
   Genes: HAKCLJGL_04601 and HAKCLJGL_04600
   Rhea 16293

8. 2-aceto-2-hydroxybutanoate synthase (ACHBS), EC 2.2.1.6
   2-oxobutanoate + hydron + pyruvate → (S)-2-acetyl-2-hydroxybutanoate + CO2  (cytosol)
   Genes: (HAKCLJGL_00069 and HAKCLJGL_00068) or (HAKCLJGL_04596 and HAKCLJGL_04595)
   Rhea 27654

9. ketol-acid reductoisomerase (2-Acetolactate) (KARA2), EC 1.1.1.86
   (S)-2-acetyl-2-hydroxybutanoate + hydron + NADPH(4-) ⇌ (2R,3R)-2,3-dihydroxy-3-methylpentanoate + NADP(3-)  (cytosol)
   Genes: HAKCLJGL_05311
   Rhea 13493

10. Dihydroxy-acid dehydratase (2,3-dihydroxy-3-methylpentanoate) (DHAD2), EC 4.2.1.9
   (2R,3R)-2,3-dihydroxy-3-methylpentanoate → (S)-3-methyl-2-oxovalerate + H2O  (cytosol)
   Genes: HAKCLJGL_05314
   Rhea 27694

11. ketol-acid reductoisomerase (2,3-dihydroxy-3-methylbutanoate) (KARA1), EC 1.1.1.383, 1.1.1.86
   (R)-2,3-dihydroxy-3-methylbutanoate + NADP(3-) ⇌ (2S)-2-hydroxy-2-methyl-3-oxobutanoate + hydron + NADPH(4-)  (cytosol)
   Genes: HAKCLJGL_05311
   Rhea 22068

12. acetolactate synthase (ACLS), EC 2.2.1.6
   hydron + 2 pyruvate → (2S)-2-hydroxy-2-methyl-3-oxobutanoate + CO2  (cytosol)
   Genes: (HAKCLJGL_04596 and HAKCLJGL_04595) or (HAKCLJGL_00069 and HAKCLJGL_00068)
   Rhea 25249

13. Valine-pyruvate aminotransferase (VPAMTr), EC 2.6.1.66
   3-methyl-2-oxobutanoate + L-alanine ⇌ pyruvate + L-valine zwitterion  (cytosol)
   Genes: HAKCLJGL_00219
   Rhea 22912

14. dihydroxy-acid dehydratase (2,3-dihydroxy-3-methylbutanoate) (DHAD1), EC 4.2.1.9
   (R)-2,3-dihydroxy-3-methylbutanoate → 3-methyl-2-oxobutanoate + H2O  (cytosol)
   Genes: HAKCLJGL_05314
   Rhea 24809

15. 3-isopropylmalate dehydratase (IPPMIa), EC 4.2.1.33
   (2R,3S)-3-isopropylmalate(2-) ⇌ 2-isopropylmaleate(2-) + H2O  (cytosol)
   Genes: HAKCLJGL_04601 and HAKCLJGL_04600
   Rhea 10676

16. L-threonine deaminase (THRD_L), EC 4.3.1.19
   L-threonine zwitterion → 2-oxobutanoate + ammonium  (cytosol)
   Genes: HAKCLJGL_05313 or HAKCLJGL_00699
   Rhea 22108

Genes: HAKCLJGL_05315, HAKCLJGL_04601, HAKCLJGL_04600, HAKCLJGL_00069, HAKCLJGL_00068, HAKCLJGL_04596, HAKCLJGL_04595, HAKCLJGL_05314, HAKCLJGL_05008, HAKCLJGL_04599, HAKCLJGL_02201, HAKCLJGL_05311, HAKCLJGL_04598, HAKCLJGL_05313, HAKCLJGL_00699, HAKCLJGL_00219